A KEGG organism pathway
Organism: Haemophilus influenzae PittGG (nontypeable) (Prokaryotes > Bacteria > other Gammaproteobacteria > Haemophilus)
The steps and any description are KEGG's general ones. This genome's genes are matched to them by orthology.
Only part of this genome's gene assignments is listed here.

Reaction sequence 1:
1. L-Serine => O-Acetyl-L-serine. L-Serine + Acetyl-CoA <=> O-Acetyl-L-serine + CoA (R00586, EC 2.3.1.30). Catalysed by serine O-acetyltransferase: cysE (CGSHiGG_06970).
2. O-Acetyl-L-serine + Hydrogen sulfide => L-Cysteine. O-Acetyl-L-serine + Hydrogen sulfide <=> L-Cysteine + Acetate (R00897, EC 2.5.1.47). Catalysed by cysteine synthase: CGSHiGG_09165.

Further reactions:
3'-Phosphoadenylyl sulfate => Adenylyl sulfate. 3'-Phosphoadenylyl sulfate + H2O <=> Adenylyl sulfate + Orthophosphate (R00508, EC 3.1.3.7). Catalysed by 3'(2'), 5'-bisphosphate nucleotidase: CGSHiGG_06070.
Dimethyl sulfoxide => Dimethyl sulfide. Dimethyl sulfide + Menaquinone + H2O <=> Dimethyl sulfoxide + Menaquinol (R09501, EC 1.8.5.3). Catalysed by anaerobic dimethyl sulfoxide reductase subunit A: CGSHiGG_08875.
Thiosulfate => Sulfite. Thiosulfate + Cyanide ion <=> Sulfite + Thiocyanate (R01931, EC 2.8.1.1). Catalysed by thiosulfate sulfurtransferase: CGSHiGG_06680.
L-Homoserine => O-Succinyl-L-homoserine. Succinyl-CoA + L-Homoserine <=> CoA + O-Succinyl-L-homoserine (R01777, EC 2.3.1.46). Catalysed by homoserine O-acetyltransferase/O-succinyltransferase: CGSHiGG_01685.

The pathway described above: Sulfur metabolism - Haemophilus influenzae PittGG (nontypeable)
KEGG pathway hiq00920
Class: Metabolism > Energy metabolism

Modules complete in this genome:
Cysteine biosynthesis, serine => cysteine (M00021)
